One subsystem of AGORA2 Helicobacter pylori HP260Bi, a genome-scale metabolic model of Helicobacter pylori HP260Bi, version 2.01: 22 reactions and 20 genes.
Reactions are grouped by the subsystem they have in other AGORA2 strains.

1. alcohol dehydrogenase (ethanol), EC 1.1.1.1, 1.1.1.71
   Ethanol + Nicotinamide adenine dinucleotide ⇌ Acetaldehyde + proton + Nicotinamide adenine dinucleotide - reduced  (cytoplasm)
   Genes: HMPREF1452_RS10015 or HMPREF1452_RS09705 or HMPREF1452_RS09705 or HMPREF1452_RS10015

2. Aldehyde Dehydrogenase (Acetaldehyde, NAD), EC 1.2.1.3, 1.2.1.5
   Acetaldehyde + Water + Nicotinamide adenine dinucleotide → Acetate + 2 proton + Nicotinamide adenine dinucleotide - reduced  (cytoplasm)
   Genes: WP_001953056.1

3. Enolase, EC 4.2.1.11
   D-Glycerate 2-phosphate ⇌ Water + Phosphoenolpyruvate  (cytoplasm)
   Genes: 1159080.3.371_3.peg

4. Fructose-Bisphosphate Aldolase, EC 4.1.2.13
   D-Fructose 1,6-bisphosphate ⇌ Dihydroxyacetone phosphate + Glyceraldehyde 3-phosphate  (cytoplasm)
   Genes: 1159080.3.392_5.peg

5. Triose-Phosphate Isomerase, EC 5.3.1.1
   Dihydroxyacetone phosphate ⇌ Glyceraldehyde 3-phosphate  (cytoplasm)
   Genes: 1159080.3.410_45.peg

6. Glyceraldehyde-3-Phosphate Dehydrogenase, EC 1.2.1.12, 1.2.1.59
   Glyceraldehyde 3-phosphate + Nicotinamide adenine dinucleotide + hydrogenphosphate ⇌ 3-Phospho-D-glyceroyl phosphate + proton + Nicotinamide adenine dinucleotide - reduced  (cytoplasm)
   Genes: 1159080.3.102_11.peg or 1159080.3.950_11.peg

7. Diphosphoglyceromutase, EC 5.4.2.4
   3-Phospho-D-glyceroyl phosphate ⇌ 2,3-bisphosphonato-D-glycerate(5-) + proton  (cytoplasm)
   Genes: HMPREF1452_RS06595

8. Phosphoglycerate Kinase, EC 2.7.2.3
   3-Phospho-D-glycerate + ATP ⇌ 3-Phospho-D-glyceroyl phosphate + ADP  (cytoplasm)
   Genes: 1159080.3.103_30.peg

9. Fructose-Bisphosphatase, EC 3.1.3.11
   D-Fructose 1,6-bisphosphate + Water → D-Fructose 6-phosphate + hydrogenphosphate  (cytoplasm)
   Genes: 1159080.3.163_8.peg

10. beta-D-Glucose 6-phosphate ketol-isomerase, EC 5.3.1.9
   beta-D-glucose 6-phosphate ⇌ D-Fructose 6-phosphate  (cytoplasm)
   Genes: HMPREF1452_RS10125 or WP_001953356.1

11. Glucose-6-Phosphate Isomerase, EC 5.3.1.9
   D-Glucose 6-phosphate ⇌ D-Fructose 6-phosphate  (cytoplasm)
   Genes: 1159080.3.925_27.peg

12. Hexokinase (D-Glucose:ATP), EC 2.7.1.1, 2.7.1.2
   ATP + D-glucose → ADP + D-Glucose 6-phosphate + proton  (cytoplasm)
   Genes: WP_001953782.1 or HMPREF1452_RS10010

13. alpha-D-Glucose 6-phosphate ketol-isomerase, EC 5.3.1.9
   D-Glucose 6-phosphate ⇌ beta-D-glucose 6-phosphate  (cytoplasm)
   Genes: WP_001953356.1 or HMPREF1452_RS10125

14. Phosphoglucomutase, EC 5.4.2.2, 5.4.2.5, 5.4.2.8
   D-Glucose 1-phosphate ⇌ D-Glucose 6-phosphate  (cytoplasm)
   Genes: HMPREF1452_RS06595

15. ATPD-glucose 6-phosphotransferase, EC 2.7.1.1
   ATP + beta D-glucose → ADP + beta-D-glucose 6-phosphate + proton  (cytoplasm)
   Genes: WP_001953782.1 or HMPREF1452_RS10010

16. Phosphofructokinase, EC 2.7.1.11
   ATP + D-Tagatose 6-phosphate → ADP + proton + D-Tagatose 1,6-biphosphate  (cytoplasm)
   Genes: WP_001953122.1

17. Phosphoglycerate Mutase, EC 5.4.2.1, 5.4.2.11, 5.4.2.12
   D-Glycerate 2-phosphate ⇌ 3-Phospho-D-glycerate  (cytoplasm)
   Genes: 1159080.3.302_34.peg

18. phosphoenolpyruvate synthase, EC 2.7.9.2
   ATP + Water + Pyruvate → AMP + 2 proton + Phosphoenolpyruvate + hydrogenphosphate  (cytoplasm)
   Genes: HMPREF1452_RS03770 or WP_001953823.1

19. D-Glyceraldehyde:NAD+ Oxidoreductase Ec:1.2.1.3
   D-Glyceraldehyde + Water + Nicotinamide adenine dinucleotide ⇌ D-glycerate + 2 proton + Nicotinamide adenine dinucleotide - reduced  (cytoplasm)
   Genes: WP_001953056.1

20. pyruvate dehydrogenase (lipoamide), EC 1.2.4.1
   proton + lipoamide + Pyruvate → S-Acetyldihydrolipoamide + Carbon dioxide  (cytoplasm)

21. pyruvate dehydrogenase (dihydrolipoamide) reversible, EC 2.3.1.12
   S-Acetyldihydrolipoamide + Coenzyme A ⇌ Acetyl-CoA + dihydrolipoamide  (cytoplasm)

22. pyruvate dehydrogenase (dihydrolipoamide dehydrogenase), EC 1.8.1.4
   dihydrolipoamide + Nicotinamide adenine dinucleotide → proton + lipoamide + Nicotinamide adenine dinucleotide - reduced  (cytoplasm)

Genes: HMPREF1452_RS10015, HMPREF1452_RS09705, WP_001953056.1, HMPREF1452_RS06595, 1159080.3.371_3.peg, 1159080.3.392_5.peg, 1159080.3.163_8.peg, WP_001953356.1, HMPREF1452_RS10125, 1159080.3.102_11.peg, 1159080.3.950_11.peg, WP_001953782.1, HMPREF1452_RS10010, WP_001953122.1, 1159080.3.925_27.peg, 1159080.3.103_30.peg, 1159080.3.302_34.peg, HMPREF1452_RS03770, WP_001953823.1, 1159080.3.410_45.peg

Subsystem: Glycolysis/gluconeogenesis